Pathway: Propanoate metabolism - Mycoplasma mycoides subsp. capri LC 95010
KEGG pathway mml00640
Organism: Mycoplasma mycoides subsp. capri LC 95010 (Prokaryotes > Bacteria > Mycoplasmatota > Mycoplasma)
Derived from the reference map by orthology, which does not show that the pathway is active here.
Class: Metabolism > Carbohydrate metabolism

Reactions:
* Propanoyl phosphate <=> Propanoyl-CoA. Propanoyl-CoA + Orthophosphate <=> Propanoyl phosphate + CoA (R00921, EC 2.3.1.8). Catalysed by phosphate acetyltransferase: pta (MLC_2680).
* Enzyme N6-(dihydrolipoyl)lysine => Enzyme N6-(lipoyl)lysine. Enzyme N6-(dihydrolipoyl)lysine + NAD+ <=> Enzyme N6-(lipoyl)lysine + NADH + H+ (R07618, EC 1.8.1.4). Catalysed by dihydrolipoyl dehydrogenase: pdhD (MLC_2690), pdhD (MLC_5240).
* Propanoate <=> Propanoyl phosphate. ATP + Propanoate <=> ADP + Propanoyl phosphate (R01353, EC 2.7.2.1). Catalysed by acetate kinase: ackA (MLC_2670).
* 2-Hydroxybutanoic acid <=> 2-Oxobutanoate. 2-Hydroxybutanoic acid + NAD+ <=> 2-Oxobutanoate + NADH + H+ (R01000, EC 1.1.1.27). Catalysed by L-lactate dehydrogenase: ldh (MLC_5130).
